Pathway: Toluene degradation - Enterobacter sp. SGAir0187
KEGG pathway lni00623
Organism: Enterobacter sp. SGAir0187 (Prokaryotes > Bacteria > Enterobacteria > Enterobacter)
Derived from the reference map by orthology, which does not show that the pathway is active here.
Class: Metabolism > Xenobiotics biodegradation and metabolism

## Reactions
  3-Chloro-2-methyldienelactone => 3-Chloro-2-methylmaleylacetate. 3-Chloro-2-methyldienelactone + H2O <=> 3-Chloro-2-methylmaleylacetate (R09220, EC 3.1.1.45). Catalysed by carboxymethylenebutenolidase: CWR52_13615.
  2-Chloro-5-methyl-cis-dienelactone => 2-Chloro-5-methylmaleylacetate. 2-Chloro-5-methyl-cis-dienelactone + H2O <=> 2-Chloro-5-methylmaleylacetate (R09222, EC 3.1.1.45). Catalysed by carboxymethylenebutenolidase: CWR52_13615.
